rosmarinic acid biosynthesis I in an organism or community that the file does not name
Subsystem of filtered-Reactions.tbl (DriesClose/Validation-PaRMMoSaHN), a genome-scale metabolic model of an organism or community that the file does not name. It holds 3 reactions and 8 genes.

1. L-Tryptophan:2-oxoglutarate aminotransferase, EC 2.6.1.1, 2.6.1.57, 2.6.1.27
   2-Oxoglutarate + L-Tryptophan <=> L-Glutamate + Indolepyruvate  (cytosol)
   Genes: NOEMGP_12130 or NOEMGP_17970 or NOEMGP_22015

2. 5-Hydroxy-L-tryptophan:2-oxoglutarate aminotransferase, EC 2.6.1.1, 2.6.1.57, 2.6.1.27
   2-Oxoglutarate + 5-Hydroxy-L-tryptophan <=> L-Glutamate + 5-Hydroxyindolepyruvate  (cytosol)
   Genes: NOEMGP_12130 or NOEMGP_17970 or NOEMGP_22015

3. L-phenylalanine ammonia-lyase (trans-cinnamate-forming), EC 4.3.1.23, 4.3.1.25
   L-Phenylalanine => NH3 + (E)-Cinnamate  (cytosol)
   Genes: NOEMGP_00750 or NOEMGP_14320 or NOEMGP_14570 or NOEMGP_14590 or NOEMGP_16815

Genes: NOEMGP_12130, NOEMGP_17970, NOEMGP_22015, NOEMGP_00750, NOEMGP_14320, NOEMGP_14570, NOEMGP_14590, NOEMGP_16815